One subsystem of Gut microbiome atlas model msp_0047, a genome-scale metabolic model of [Eubacterium] sp. CAG:115 (metagenomic species pangenome msp_0047): 11 reactions.
The model file names no subsystems; reactions are grouped by the subsystem or pathway that their identifiers have in BiGG, VMH, KEGG or MetaCyc, so a group may be only a fragment of its pathway.

- H+ + Oxalosuccinate => CO2 + 2-Oxoglutarate in the cytosol. Oxalosuccinate:NADP+ oxidoreductase (decarboxylating) (EC 1.1.1.42), no gene assigned.
- CoA + 2-Oxoglutarate + 2 Oxidizedferredoxin => CO2 + 2 H+ + Succinyl-CoA + 2 Reducedferredoxin in the cytosol. 2-oxoglutarate:ferredoxin oxidoreductase (decarboxylating) (EC 1.2.7.3), no gene assigned.
- ATP + CoA + Succinate <=> ADP + Phosphate + Succinyl-CoA in the cytosol. Succinate:CoA ligase (ADP-forming) (EC 6.2.1.4, 6.2.1.5), no gene assigned.
- NAD + L-Malate <=> NADH + Oxaloacetate + H+ in the cytosol. (S)-malate:NAD+ oxidoreductase (EC 1.1.1.37), no gene assigned.
- ATP + Pyruvate + H2CO3 <=> ADP + Phosphate + Oxaloacetate + H+ in the cytosol. Pyruvate:carbon-dioxide ligase (ADP-forming) (EC 6.4.1.1), no gene assigned.
- H2O + Acetyl-CoA + Oxaloacetate => CoA + H+ + Citrate in the cytosol. Citrate oxaloacetate-lyase ((pro-3S)-CH2COO- -> acetyl-CoA) (EC 2.3.3.1, 2.3.3.3, 4.1.3.7), no gene assigned.
- Citrate <=> H2O + cis-Aconitate in the cytosol. citrate hydro-lyase (EC 4.2.1.3, 4.2.1.4), no gene assigned.
- Isocitrate <=> H2O + cis-Aconitate in the cytosol. isocitrate hydro-lyase (EC 4.2.1.3), no gene assigned.
- L-Malate <=> H2O + Fumarate in the cytosol. (S)-Malate hydro-lyase (EC 4.2.1.2), no gene assigned.
- Succinate + Q <=> Fumarate + QH2 in the cytosol. Succinate:ubiquinone oxidoreductase (EC 1.3.5.1), no gene assigned.
- NADPH + H+ + Oxalosuccinate => NADP + Isocitrate in the cytosol. Isocitrate:NADP+ oxidoreductase (decarboxylating) (EC 1.1.1.42), no gene assigned.

Subsystem: Citrate cycle (TCA cycle)